Geobacter metallireducens GS-15 (matthiaskoenig/cy3sbml): Glycine, serine and threonine metabolism
Organism: Geobacter metallireducens GS-15
3 reactions.
The model file names no subsystems; reactions are grouped by the subsystem or pathway that their identifiers have in BiGG, VMH, KEGG or MetaCyc, so a group may be only a fragment of its pathway.

reaction | equation | compartment | EC | gene rule | PMID
glycine-cleavage complex | H+ + M Lipoylprotein - + Glycine → CO2 + M S Aminomethyldihydrolipoylprotein - | cytosol | 1.4.4.2 | - | -
dihydrolipoamide dehydrogenase | dihydrolipoyl carrier protein LarG + Nicotinamide adenine dinucleotide → lipoyl carrier protein LarG + H+ + Nicotinamide adenine dinucleotide - reduced | cytosol | - | - | -
2-Oxobutanoate dehydrogenase, cytosolic | Nicotinamide adenine dinucleotide + 2-Oxobutanoate + Coenzyme A → Propanoyl-CoA + CO2 + Nicotinamide adenine dinucleotide - reduced | cytosol | - | - | -